Lysine metabolism in an organism or community that the file does not name
Subsystem of SRR9274829.asm1 (Gibbons-Lab/2021_microbiome_course_data), a genome-scale metabolic model of an organism or community that the file does not name. It holds 4 reactions and 4 genes.
The model file names no subsystems; reactions are grouped by the subsystem or pathway that their identifiers have in BiGG, VMH, KEGG or MetaCyc, so a group may be only a fragment of its pathway.

- L 2 Aminoadipate 6 semialdehyde + H2O + NAD+ => L 2 Aminoadipate + 2 H+ + NADH in the cytosol. L-aminoadipate-semialdehyde dehydrogenase (NADH) (EC 1.2.1.31), no gene assigned. Rhea 12308, 12309; KEGG R03102; MetaNetX MNXR95158.
- 2 Oxoadipate + L-Glutamate <=> L 2 Aminoadipate + 2-Oxoglutarate in the cytosol. 2 aminoadipate transaminase (EC 2.6.1.39), encoded by k141_0_58 or k141_17_19 or k141_40_101. Rhea 12601, 12602; KEGG R01939; MetaNetX MNXR95160.
- ATP + CoA + Glutarate => ADP + Glutaryl-CoA mitochondria + Phosphate in the cytosol. Glutaryl-CoA synthetase (EC 6.2.1.6), encoded by k141_40_121. Rhea 14169, 14170; KEGG R02402; MetaNetX MNXR100212.
- FAD + Glutaryl-CoA mitochondria + H+ => Crotonoyl-CoA + CO2 + FADH2 in the cytosol. Glutaryl-CoA dehydrogenase (citosol) (EC 1.3.8.6, 1.3.99.7), no gene assigned. Rhea 13389, 13390; KEGG R02487; MetaNetX MNXR100293.

Genes: k141_0_58, k141_17_19, k141_40_101, k141_40_121